One subsystem of Path2Models BMID000000141585, a genome-scale metabolic model of Corynebacterium pseudotuberculosis 316: 1 reaction and 1 gene.
The model assigns no subsystems; reactions are grouped by the KEGG pathway of their KEGG reaction, so a group may be only a fragment of its pathway. Arrows are two-way because the pipeline did not curate directions.

1. sedoheptulose-7-phosphate:D-glyceraldehyde-3-phosphate glycolaldehydetransferase, EC 2.2.1.-, 2.2.1.1
   sedoheptulose 7-phosphate(2-) + 1-deoxy-1-imino-D-erythrose 4-phosphate <-> 3-amino-3-deoxy-D-fructose 6-phosphate + D-ribose 5-phosphate  (intracellular)
   Genes: Cp316_1145

Subsystem: Biosynthesis of ansamycins